Peptidoglycan biosynthesis in Lacticaseibacillus rhamnosus
Subsystem of Lactobacillus rhamnosus strain Lrh43 (Tjmoutinho/Lactobacillus), a genome-scale metabolic model of Lacticaseibacillus rhamnosus. It holds 7 reactions and 5 genes.
The model file names no subsystems; reactions are grouped by the subsystem or pathway that their identifiers have in BiGG, VMH, KEGG or MetaCyc, so a group may be only a fragment of its pathway.

1. UDP-N-acetylmuramoyl-L-alanyl-D-glutamate:L-lysine gamma-ligase (ADP-forming), EC 6.3.2.7
   ATP + L-Lysine + UDP-N-acetylmuramoyl-L-alanyl-D-glutamate ⇌ ADP + Phosphate + H+ + UDP-N-acetylmuramoyl-L-alanyl-D-glutamyl-L-lysine  (cytosol)
   Genes: 47715_._175_._peg_._1103

2. Undecaprenyl-diphosphate phosphohydrolase, EC 3.6.1.27
   H2O + Bactoprenyl diphosphate → Phosphate + 2 H+ + Undecaprenylphosphate  (cytosol)
   Genes: 47715_._175_._peg_._2590

3. UDPMurAc(oyl-L-Ala-D-gamma-Glu-L-Lys-D-Ala-D-Ala):undecaprenyl-phosphate phospho-N-acetylmuramoyl-pentapeptide-transferase, EC 2.7.8.13
   Undecaprenylphosphate + UDPMurAc(oyl-L-Ala-D-gamma-Glu-L-Lys-D-Ala-D-Ala) ⇌ UMP + MurAc(oyl-L-Ala-D-gamma-Glu-L-Lys-D-Ala-D-Ala)-diphospho- undecaprenol  (cytosol)
   Genes: 47715_._175_._peg_._3146

4. UDP-N-acetylmuramoyl-L-alanyl-gamma-D-glutamyl-meso-2,6-diaminopimeloyl-D-alanyl-D-alanine:undecaprenyl-phosphate phospho-N-acetylmuramoyl-pentapeptide-transferase, EC 2.7.8.13
   Undecaprenylphosphate + UDP-N-acetylmuramoyl-L-alanyl-D-glutamyl-6-carboxy-L-lysyl-D-alanyl- D-alanine ⇌ UMP + Undecaprenyl-diphospho-N-acetylmuramoyl-L-alanyl-D-glutamyl-meso-2-6-diaminopimeloyl-D-alanyl-D-alanine  (cytosol)
   Genes: 47715_._175_._peg_._3146

5. UDP-N-acetyl-D-glucosamine:undecaprenyl-diphospho-N-acetylmuramoyl-L-alanyl-gamma-D-glutamyl-meso-2,6-diaminopimeloyl-D-alanyl-D-alanine 4-beta-N-acetylglucosaminlytransferase, EC 2.4.1.227
   UDP-N-acetylglucosamine + Undecaprenyl-diphospho-N-acetylmuramoyl-L-alanyl-D-glutamyl-meso-2-6-diaminopimeloyl-D-alanyl-D-alanine ⇌ UDP + Undecaprenyl-diphospho-N-acetylmuramoyl--N-acetylglucosamine-L-ala-D-glu-meso-2-6-diaminopimeloyl-D-ala-D-ala  (cytosol)
   Genes: 47715_._175_._peg_._3144

6. UDP-N-acetyl-D-glucosamine:N-acetyl-alpha-D-muramyl(oyl-L-Ala-gamma-D-Glu-L-Lys-D-Ala-D-Ala)-diphosphoundecaprenol 4-beta-N-acetylglucosaminlytransferase, EC 2.4.1.227
   UDP-N-acetylglucosamine + MurAc(oyl-L-Ala-D-gamma-Glu-L-Lys-D-Ala-D-Ala)-diphospho- undecaprenol ⇌ UDP + Undecaprenyl-diphospho-N-acetylmuramoyl-(N-acetylglucosamine)-L-alanyl-gamma-D-glutamyl-L-lysyl-D-alanyl-D-alanine  (cytosol)
   Genes: 47715_._175_._peg_._3144

7. Undecaprenyl-diphospho-N-acetylmuramoyl-(N-acetylglucosamine)-L-alanyl-gamma-D-glutamyl-L-lysyl-D-alanyl-D-alanine:ammonia ligase (ADP-forming), EC 6.3.5.-
   ATP + NH3 + Undecaprenyl-diphospho-N-acetylmuramoyl-(N-acetylglucosamine)-L-alanyl-gamma-D-glutamyl-L-lysyl-D-alanyl-D-alanine → ADP + Phosphate + H+ + Undecaprenyl-diphospho-N-acetylmuramoyl-(N-acetylglucosamine)-L-alanyl-D-isoglutaminyl-L-lysyl-D-alanyl-D-alanine  (cytosol)
   Genes: 47715_._175_._peg_._2018